One subsystem of bin53.mdl (vicru93/Community-scale-metabolic-modelling-in-AD), a genome-scale metabolic model of an organism or community that the file does not name: 13 reactions and 22 genes.
The model file names no subsystems; reactions are grouped by the subsystem or pathway that their identifiers have in BiGG, VMH, KEGG or MetaCyc, so a group may be only a fragment of its pathway.

1. D-Fructose 1-phosphate D-glyceraldehyde-3-phosphate-lyase, EC 4.1.2.13
   D-fructose-1-phosphate ⇌ Glycerone-phosphate + D-Glyceraldehyde  (cytosol)
   Genes: bin53.fa_assembly.RAST.CDS.2449 and bin53.fa_assembly.RAST.CDS.2449_mRNA and bin53.fa_assembly.RAST.CDS.1666 and bin53.fa_assembly.RAST.CDS.1512_mRNA and bin53.fa_assembly.RAST.CDS.1512 and bin53.fa_assembly.RAST.CDS.1666_mRNA

2. GDP-L-fucose:NADP+ 4-oxidoreductase (3,5-epimerizing), EC 1.1.1.271
   NADP + GDP-L-fucose ⇌ NADPH + H+ + GDP-4-dehydro-D-rhamnose  (cytosol)
   Genes: bin53.fa_assembly.RAST.CDS.828_mRNA and bin53.fa_assembly.RAST.CDS.828

3. D-Glucitol:NAD+ 2-oxidoreductase, EC 1.1.1.15, 1.1.1.14
   NAD + Sorbitol ⇌ NADH + H+ + D-Fructose  (cytosol)
   Genes: bin53.fa_assembly.RAST.CDS.900_mRNA and bin53.fa_assembly.RAST.CDS.900

4. L-fucose aldose-ketose-isomerase, EC 5.3.1.25, 5.3.1.3
   L-Fucose ⇌ L-Fuculose  (cytosol)
   Genes: bin53.fa_assembly.RAST.CDS.43 and bin53.fa_assembly.RAST.CDS.331

5. D-Mannose 6-phosphate 1,6-phosphomutase, EC 5.4.2.8
   D-mannose-6-phosphate ⇌ D-Mannose1-phosphate  (cytosol)
   Genes: bin53.fa_assembly.RAST.CDS.1097

6. GTP:alpha-D-mannose-1-phosphate guanylyltransferase, EC 2.7.7.13
   GTP + D-Mannose1-phosphate → PPi + GDP-mannose  (cytosol)
   Genes: bin53.fa_assembly.RAST.CDS.1683 and bin53.fa_assembly.RAST.CDS.1683_mRNA

7. GDP-mannose 4,6-hydro-lyase (GDP-4-dehydro-6-deoxy-D-mannose-forming), EC 4.2.1.47
   GDP-mannose → H2O + GDP-4-dehydro-D-rhamnose  (cytosol)
   Genes: bin53.fa_assembly.RAST.CDS.829 and bin53.fa_assembly.RAST.CDS.829_mRNA

8. GDP:D-mannose-1-phosphate guanylyltransferase, EC 2.7.7.22
   GDP + D-Mannose1-phosphate → Phosphate + GDP-mannose  (cytosol)
   Genes: bin53.fa_assembly.RAST.CDS.1683 and bin53.fa_assembly.RAST.CDS.1683_mRNA

9. L-rhamnose transport via proton symport
   H+ [extracellular space] + L-Rhamnose [extracellular space] ⇌ H+ [cytosol] + L-Rhamnose [cytosol]
   Genes: bin53.fa_assembly.RAST.CDS.2039_mRNA and bin53.fa_assembly.RAST.CDS.2039

10. L-Rhamnose ketol-isomerase, EC 5.3.1.14
   L-Rhamnose ⇌ L-Rhamnulose  (cytosol)
   Genes: bin53.fa_assembly.RAST.CDS.2038

11. ATP:L-rhamnulose 1-phosphotransferase, EC 2.7.1.5
   ATP + L-Rhamnulose → ADP + H+ + L-Rhamnulose 1-phosphate  (cytosol)
   Genes: bin53.fa_assembly.RAST.CDS.2037 and bin53.fa_assembly.RAST.CDS.2037_mRNA

12. L-Rhamnose ketol-isomerase, EC 5.3.1.14
   beta-L-Rhamnose ⇌ L-Rhamnulose  (cytosol)
   Genes: bin53.fa_assembly.RAST.CDS.2038

13. L-Rhamnose ketol-isomerase, EC 5.3.1.14
   alpha-L-Rhamnose ⇌ L-Rhamnulose  (cytosol)
   Genes: bin53.fa_assembly.RAST.CDS.2038

Subsystem: Fructose and mannose metabolism